blankName (saracardoso/Metabolic_Models): Glycosphingolipid metabolism
Organism: Homo sapiens
21 reactions and 78 genes.

- glucosylceramide pool + H2O => ceramide pool + glucose in the lysosome. MAR00787 (EC 3.2.1.45), encoded by GBA1 or SAPCD1.
- dehydroepiandrosterone sulfate + H2O => dehydroepiandrosterone + H+ + sulfate in the cytosol. MAR00794 (EC 3.1.6.2), encoded by STS.
- H2O + SM pool => ceramide pool + H+ + phosphocholine in the lysosome. MAR00797 (EC 3.1.4.12), encoded by SMPD3 or SMPD2 or SMPD4 or SMPD1 or ENPP7. Closed in the default model.
- globoside + H2O => globotriaosylceramide + N-acetylgalactosamine in the lysosome. MAR00808 (EC 3.2.1.52), encoded by HEXB or HEXD or HEXA.
- globotriaosylceramide + H2O => galactose + LacCer pool in the lysosome. MAR00804 (EC 3.2.1.52), encoded by HEXB or HEXD or HEXA.
- GM1 + H2O => galactose + GM2 in the lysosome. MAR00832 (EC 3.2.1.23), encoded by LCT and GLB1L and GLB1 and TMPPE. Closed in the default model.
- GM2 + GM2A => GM2A-GM2 in the lysosome. MAR00835, encoded by GM2A.
- GM2A-GM2 + H2O => GM2A + GM3 + N-acetylgalactosamine in the lysosome. MAR00836 (EC 3.2.1.52), encoded by HEXB or HEXD or HEXA.
- GM3 + H2O => LacCer pool + N-acetylneuraminate in the lysosome. MAR00826 (EC 3.2.1.18), encoded by NEU2 or NEU3 or NEU4 or NEU1.
- H2O + psychosine => galactose + sphingosine in the lysosome. MAR00914 (EC 3.2.1.46), encoded by GALC. PMID 8281145.
- ceramide pool + UDP-galactose => D-galactosyl-N-acylsphingosine + H+ + UDP in the cytosol. MAR00919 (EC 2.4.1.45), encoded by UGT8. PMID 9125199, 423891, 423891, 423891, 9125199, 9125199.
- D-galactosyl-N-acylsphingosine + UDP-galactose => digalactosylceramide + H+ + UDP in the cytosol. MAR00924 (EC 2.4.1.-), encoded by GLT8D1 or B4GALT7 or PIGV or PIGB or POMGNT1 or B4GALT1 or UGGT2 or GALNTL5 or GALNT7 or B4GALT2 or A4GNT or B4GALT6 or PIGZ or GLT8D2 or B4GALT4 or GCNT7 or STT3A or UGGT1 or B4GALNT3 or PIGM or OGT or GBGT1 or B3GNT7 or B4GALT5 or B4GALT3 or B3GALT2 or B3GALNT2 or POGLUT1 or STT3B or B4GALNT2 or MGAT5B or B3GNT2 or B3GALT1 or FUT9 or POFUT3 or QTGAL or B3GNT4 or B3GNT5 or B3GNT8 or B3GNT3 or FUT7 or B4GALNT4 or B3GALT5 or B3GLCT or ALG1L1P or FUT4 or POFUT4 or B3GNT6 or GLT6D1 or MGAT4D or B3GNT9 or ALG1L2. PMID 7930586, 7930586, 7930586.
- ceramide pool + UDP-galactose => D-galactosyl-N-acylsphingosine + H+ + UDP in the Golgi apparatus. MAR00920 (EC 2.4.1.45), encoded by UGT8. PMID 9125199, 423891, 423891, 423891, 9125199, 9125199. Closed in the default model.
- D-galactosyl-N-acylsphingosine + UDP-galactose => digalactosylceramide + H+ + UDP in the Golgi apparatus. MAR00925 (EC 2.4.1.-), encoded by GLT8D1 or B4GALT7 or PIGV or PIGB or POMGNT1 or B4GALT1 or UGGT2 or GALNTL5 or GALNT7 or B4GALT2 or A4GNT or B4GALT6 or PIGZ or GLT8D2 or B4GALT4 or GCNT7 or STT3A or UGGT1 or B4GALNT3 or PIGM or OGT or GBGT1 or B3GNT7 or B4GALT5 or B4GALT3 or B3GALT2 or B3GALNT2 or POGLUT1 or STT3B or B4GALNT2 or MGAT5B or B3GNT2 or B3GALT1 or FUT9 or POFUT3 or QTGAL or B3GNT4 or B3GNT5 or B3GNT8 or B3GNT3 or FUT7 or B4GALNT4 or B3GALT5 or B3GLCT or ALG1L1P or FUT4 or POFUT4 or B3GNT6 or GLT6D1 or MGAT4D or B3GNT9 or ALG1L2. PMID 7930586, 7930586, 7930586. Closed in the default model.
- ceramide pool + UDP-galactose => D-galactosyl-N-acylsphingosine + H+ + UDP in the endoplasmic reticulum. MAR00921 (EC 2.4.1.45), encoded by UGT8. PMID 9125199, 423891, 423891, 423891, 9125199, 9125199. Closed in the default model.
- glucosylceramide pool + UDP-galactose => H+ + LacCer pool + UDP in the cytosol. MAR00926 (EC 2.4.1.-), encoded by GLT8D1 or B4GALT7 or PIGV or PIGB or POMGNT1 or B4GALT1 or UGGT2 or GALNTL5 or GALNT7 or B4GALT2 or A4GNT or B4GALT6 or PIGZ or GLT8D2 or B4GALT4 or GCNT7 or STT3A or UGGT1 or B4GALNT3 or PIGM or OGT or GBGT1 or B3GNT7 or B4GALT5 or B4GALT3 or B3GALT2 or B3GALNT2 or POGLUT1 or STT3B or B4GALNT2 or MGAT5B or B3GNT2 or B3GALT1 or FUT9 or POFUT3 or QTGAL or B3GNT4 or B3GNT5 or B3GNT8 or B3GNT3 or FUT7 or B4GALNT4 or B3GALT5 or B3GLCT or ALG1L1P or FUT4 or POFUT4 or B3GNT6 or GLT6D1 or MGAT4D or B3GNT9 or ALG1L2. PMID 11172001, 11172001, 11172001. Closed in the default model.
- UDP-galactose + ceramide pool => H+ + UDP + D-galactosyl-N-acylsphingosine in the extracellular. N-Acylsphingosine Galactosyltransferase (EC 2.4.1.47), no gene assigned. PMID 423891, 9125199. Closed in the default model.
- UDP-galactose + ceramide pool => H+ + UDP + D-galactosyl-N-acylsphingosine in the nucleus. N-Acylsphingosine Galactosyltransferase (EC 2.4.1.47), no gene assigned. PMID 423891, 9125199. Closed in the default model.
- H2O + sulfatide => D-galactosyl-N-acylsphingosine + H+ + sulfate in the lysosome. MAR00790 (EC 3.1.6.8), encoded by ARSD or ARSA or ARSL.
- D-galactosyl-N-acylsphingosine + PAPS => H+ + PAP + sulfatide in the lysosome. MAR00792 (EC 2.8.2.11), encoded by GAL3ST1.
- D-galactosyl-N-acylsphingosine + H2O => ceramide pool + glucose in the lysosome. MAR00793 (EC 3.2.1.46), encoded by GALC.

Genes: GBA1, SAPCD1, ARSD, ARSA, ARSL, GAL3ST1, GALC, STS, SMPD3, SMPD2, SMPD4, SMPD1, ENPP7, HEXB, HEXD, HEXA, NEU2, NEU3, NEU4, NEU1, LCT, GLB1L, GLB1, TMPPE, GM2A, UGT8, GLT8D1, B4GALT7, PIGV, PIGB, POMGNT1, B4GALT1, UGGT2, GALNTL5, GALNT7, B4GALT2, A4GNT, B4GALT6, PIGZ, GLT8D2, B4GALT4, GCNT7, STT3A, UGGT1, B4GALNT3, PIGM, OGT, GBGT1, B3GNT7, B4GALT5, B4GALT3, B3GALT2, B3GALNT2, POGLUT1, STT3B, B4GALNT2, MGAT5B, B3GNT2, B3GALT1, FUT9, POFUT3, QTGAL, B3GNT4, B3GNT5, B3GNT8, B3GNT3, FUT7, B4GALNT4, B3GALT5, B3GLCT, ALG1L1P, FUT4, POFUT4, B3GNT6, GLT6D1, MGAT4D, B3GNT9, ALG1L2